One subsystem of AGORA2 Klebsiella pneumoniae JH1, a genome-scale metabolic model of Klebsiella pneumoniae JH1, version 2.01: 3 reactions and 9 genes.
Reactions are grouped by the subsystem they have in other AGORA2 strains.

- L-cysteate(1-) + H+ → CO2 + Taurine in the cytoplasm. 3-Sulfoalanine Carboxy-Lyase (EC 4.1.1.15, 4.1.1.29), encoded by WP_004149805.1.
- L-arginine + Taurine ⇌ Ornithine + Taurocyamine in the cytoplasm. L-arginine:taurine amidinotransferase, encoded by JH1_RS0113155 or WP_004183650.1 or JH1_RS0118835 or JH1_RS0109045 or WP_002887897.1 or JH1_RS0102095 or WP_004185059.1.
- H2O + Hypotaurine + NAD+ ⇌ H+ + NADH + Taurine in the cytoplasm. Hypotaurine:NAD+ Oxidoreductase, encoded by WP_002921271.1.

Subsystem: Taurine and hypotaurine metabolism